Microbial metabolism in diverse environments - Psychroserpens sp. NJDZ02 (part 2 of 2)
KEGG pathway psyn01120
Organism: Psychroserpens sp. NJDZ02 (Prokaryotes > Bacteria > Bacteroidota > Psychroserpens)
Genes are placed on KEGG's reference pathway by orthology. The organism may not use every step.

Further reactions
- Thiosulfate <=> Tetrathionate. 2 Thiosulfate + Decylubiquinone <=> Tetrathionate + Decylubiquinol (R07177, EC 1.8.5.2). Catalysed by thiosulfate dehydrogenase (quinone): E9099_03085.
- Nitrous oxide <=> Nitrogen. Nitrogen + 2 Ferricytochrome c + H2O <=> Nitrous oxide + 2 Ferrocytochrome c + 2 H+ (R02804, EC 1.7.2.4). Catalysed by nitrous-oxide reductase: nosZ (E9099_04890).
- Acetaldehyde <=> Acetate. Acetaldehyde + NAD+ + H2O <=> Acetate + NADH + H+ (R00710, EC 1.2.1.3). Catalysed by aldehyde dehydrogenase (NAD+): E9099_16440, E9099_18070.
- Acetaldehyde <=> Acetate. Acetaldehyde + NADP+ + H2O <=> Acetate + NADPH + H+ (R00711, EC 1.2.1.-). Catalysed by aldehyde dehydrogenase: E9099_10080, E9099_14545.
- Succinate + 2-Hydroxy-2,4-pentadienoate <=> 2-Hydroxy-6-oxonona-2,4-diene-1,9-dioate. 2-Hydroxy-2,4-pentadienoate + Succinate <=> 2-Hydroxy-6-oxonona-2,4-diene-1,9-dioate + H2O (R02603, EC 3.7.1.14). Catalysed by 2-hydroxy-6-oxonona-2,4-dienedioate hydrolase: E9099_04275.
- Succinate <=> Succinyl-CoA. Succinyl-CoA + Acetate <=> Acetyl-CoA + Succinate (R10343, EC 2.8.3.18). Catalysed by succinyl-CoA:acetate CoA-transferase: E9099_05775.
- Fumarate + Acetoacetate <=> 4-Fumarylacetoacetate. Acetoacetate + Fumarate <=> 4-Fumarylacetoacetate + H2O (R01364, EC 3.7.1.2). Catalysed by fumarylacetoacetase: fahA (E9099_18695).
- (S)-Malate <=> Glyoxylate. (S)-Malate + CoA <=> Acetyl-CoA + H2O + Glyoxylate (R00472, EC 2.3.3.9). Catalysed by malate synthase: aceB (E9099_01420).
- Pyruvate <=> Phosphoenolpyruvate. ATP + Pyruvate <=> ADP + Phosphoenolpyruvate (R00200, EC 2.7.1.40). Catalysed by pyruvate kinase: pyk (E9099_07785).
- Pyruvate <=> Acetyl-CoA. Pyruvate + CoA + NAD+ <=> Acetyl-CoA + CO2 + NADH + H+ (R00209, EC 1.2.1.104). Catalysed by pyruvate dehydrogenase E1 component subunit alpha: pdhA (E9099_09965); pyruvate dehydrogenase E1 component subunit beta: E9099_03615; dihydrolipoyl dehydrogenase: lpdA (E9099_14935), lpdA (E9099_18250); pyruvate dehydrogenase E2 component (dihydrolipoyllysine-residue acetyltransferase): E9099_09970.
- Succinate semialdehyde <=> Succinate. Succinate semialdehyde + NAD+ + H2O <=> Succinate + NADH + H+ (R00713, EC 1.2.1.16). Catalysed by succinate-semialdehyde dehydrogenase / glutarate-semialdehyde dehydrogenase: E9099_12115, E9099_16110.
- Succinate semialdehyde <=> Succinate. Succinate semialdehyde + NADP+ + H2O <=> Succinate + NADPH + H+ (R00714, EC 1.2.1.16, 1.2.1.79). Catalysed by succinate-semialdehyde dehydrogenase / glutarate-semialdehyde dehydrogenase: E9099_12115, E9099_16110.
- (S)-3-Hydroxybutanoyl-CoA <=> Acetoacetyl-CoA. (S)-3-Hydroxybutanoyl-CoA + NADP+ <=> Acetoacetyl-CoA + NADPH + H+ (R01976, EC 1.1.1.157). Catalysed by 3-hydroxybutyryl-CoA dehydrogenase: E9099_18880.
- L-Glutamate <=> L-Glutamine. 2 L-Glutamate + NADP+ <=> L-Glutamine + 2-Oxoglutarate + NADPH + H+ (R00114, EC 1.4.1.13). Catalysed by glutamate synthase (NADPH) large chain: gltB; glutamate synthase (NADPH) small chain: E9099_07360.
- L-Glutamate <=> 2-Oxoglutarate. L-Glutamate + NAD+ + H2O <=> 2-Oxoglutarate + Ammonia + NADH + H+ (R00243, EC 1.4.1.2). Catalysed by glutamate dehydrogenase: E9099_13765.
- 2-Oxoglutarate <=> Succinyl-CoA. 2-Oxoglutarate + CoA + NAD+ <=> Succinyl-CoA + CO2 + NADH + H+ (R08549, EC 1.2.1.105). Catalysed by 2-oxoglutarate dehydrogenase E1 component: E9099_04870; dihydrolipoyl dehydrogenase: lpdA; 2-oxoglutarate dehydrogenase E2 component (dihydrolipoamide succinyltransferase): E9099_01780, odhB (E9099_04860).
- L-Glutamate <=> L-Glutamyl-tRNA(Glu). tRNA(Glu) + L-Glutamate + ATP <=> L-Glutamyl-tRNA(Glu) + Diphosphate + AMP (R05578, EC 6.1.1.17). Catalysed by glutamyl-tRNA synthetase: E9099_07040.
- L-Glutamyl-tRNA(Glu) <=> (S)-4-Amino-5-oxopentanoate. L-Glutamyl-tRNA(Glu) + NADPH + H+ <=> (S)-4-Amino-5-oxopentanoate + tRNA(Glu) + NADP+ (R04109, EC 1.2.1.70). Catalysed by glutamyl-tRNA reductase: hemA (E9099_06445).
- (S)-4-Amino-5-oxopentanoate <=> 5-Aminolevulinate. 5-Aminolevulinate <=> (S)-4-Amino-5-oxopentanoate (R02272, EC 5.4.3.8). Catalysed by glutamate-1-semialdehyde 2,1-aminomutase: hemL (E9099_09820).
- 5-Aminolevulinate <=> Porphobilinogen. 2 5-Aminolevulinate <=> Porphobilinogen + 2 H2O (R00036, EC 4.2.1.24). Catalysed by porphobilinogen synthase: hemB (E9099_06490).
- Porphobilinogen <=> Hydroxymethylbilane. 4 Porphobilinogen + H2O <=> Hydroxymethylbilane + 4 Ammonia (R00084, EC 2.5.1.61). Catalysed by hydroxymethylbilane synthase: hemC (E9099_06450).
- Hydroxymethylbilane <=> Uroporphyrinogen III. Hydroxymethylbilane <=> Uroporphyrinogen III + H2O (R03165, EC 4.2.1.75). Catalysed by uroporphyrinogen-III synthase: E9099_08580.
- Uroporphyrinogen III <=> Precorrin 2. 2 S-Adenosyl-L-methionine + Uroporphyrinogen III <=> 2 S-Adenosyl-L-homocysteine + Precorrin 2 (R03194, EC 2.1.1.107). Catalysed by uroporphyrin-III C-methyltransferase: cobA (E9099_03940).
- Isocitrate <=> Glyoxylate. Isocitrate <=> Succinate + Glyoxylate (R00479, EC 4.1.3.1). Catalysed by isocitrate/methylisocitrate lyase: E9099_01425.
- 3-Phospho-D-glycerate <=> 3-Phosphonooxypyruvate. 3-Phospho-D-glycerate + NAD+ <=> 3-Phosphonooxypyruvate + NADH + H+ (R01513, EC 1.1.1.95). Catalysed by D-3-phosphoglycerate dehydrogenase / 2-oxoglutarate reductase: E9099_05215, E9099_15755.
- D-Glyceraldehyde 3-phosphate <=> 3-Phospho-D-glycerate. D-Glyceraldehyde 3-phosphate + NADP+ + H2O <=> 3-Phospho-D-glycerate + NADPH + H+ (R01058, EC 1.2.1.9). Catalysed by glyceraldehyde-3-phosphate dehydrogenase (NADP+): E9099_07310.
- Glycerone phosphate <=> Methylglyoxal. Glycerone phosphate <=> Methylglyoxal + Orthophosphate (R01016, EC 4.2.3.3). Catalysed by methylglyoxal synthase: E9099_17280.
- D-Ribose 5-phosphate <=> 5-Phospho-alpha-D-ribose 1-diphosphate. ATP + D-Ribose 5-phosphate <=> AMP + 5-Phospho-alpha-D-ribose 1-diphosphate (R01049, EC 2.7.6.1). Catalysed by ribose-phosphate pyrophosphokinase: E9099_04665, E9099_05145.
- L-Serine <=> O-Acetyl-L-serine. L-Serine + Acetyl-CoA <=> O-Acetyl-L-serine + CoA (R00586, EC 2.3.1.30). Catalysed by serine O-acetyltransferase: E9099_01255, E9099_03925.
- L-Serine <=> 5,10-Methylenetetrahydromethanopterin. L-Serine + 5,6,7,8-Tetrahydromethanopterin <=> 5,10-Methylenetetrahydromethanopterin + Glycine + H2O (R09099, EC 2.1.2.1). Catalysed by glycine hydroxymethyltransferase: E9099_18690.
- 2-Phospho-D-glycerate <=> 3-Phospho-D-glycerate (R01518, EC 5.4.2.11, 5.4.2.12). Catalysed by 2,3-bisphosphoglycerate-dependent phosphoglycerate mutase: E9099_18760; 2,3-bisphosphoglycerate-independent phosphoglycerate mutase: E9099_09730.
- alpha-D-Glucose 6-phosphate <=> beta-D-Fructose 6-phosphate (R02740, EC 5.3.1.9). Catalysed by glucose-6-phosphate isomerase: E9099_08405.
- Homogentisate <=> 4-Maleylacetoacetate. Homogentisate + Oxygen <=> 4-Maleylacetoacetate (R02519, EC 1.13.11.5). Catalysed by homogentisate 1,2-dioxygenase: E9099_08380.
- L-Aspartate 4-semialdehyde <=> (2S,4S)-4-Hydroxy-2,3,4,5-tetrahydrodipicolinate. L-Aspartate 4-semialdehyde + Pyruvate <=> (2S,4S)-4-Hydroxy-2,3,4,5-tetrahydrodipicolinate + H2O (R10147, EC 4.3.3.7). Catalysed by 4-hydroxy-tetrahydrodipicolinate synthase: E9099_18980.
- 3-Hydroxypimeloyl-CoA <=> 3-Oxopimeloyl-CoA. 3-Hydroxypimeloyl-CoA + NAD+ <=> 3-Oxopimeloyl-CoA + NADH + H+ (R05305, EC 1.1.1.35). Catalysed by 3-hydroxyacyl-CoA dehydrogenase: E9099_12500.
- 3-Oxopimeloyl-CoA <=> Glutaryl-CoA. 3-Oxopimeloyl-CoA + CoA <=> Glutaryl-CoA + Acetyl-CoA (R05586, EC 2.3.1.16). Catalysed by acetyl-CoA acyltransferase: E9099_12495.
- Ammonia <=> L-Glutamine. ATP + L-Glutamate + Ammonia <=> ADP + Orthophosphate + L-Glutamine (R00253, EC 6.3.1.2). Catalysed by glutamine synthetase: E9099_11595, E9099_11600.
- Acrylic acid <=> Acrylamide. Acrylic acid + Ammonia <=> Acrylamide + H2O (R05551, EC 3.5.1.4). Catalysed by amidase: E9099_01725.
- 3'-Phosphoadenylyl sulfate <=> Adenylyl sulfate. 3'-Phosphoadenylyl sulfate + H2O <=> Adenylyl sulfate + Orthophosphate (R00508, EC 3.1.3.7). Catalysed by bifunctional oligoribonuclease and PAP phosphatase NrnA: E9099_11960.
- O-Succinyl-L-homoserine + Hydrogen sulfide <=> L-Homocysteine + Succinate (R01288, EC 2.5.1.-). Catalysed by O-succinylhomoserine sulfhydrylase: E9099_03995.
- Hydrogen sulfide <=> Polysulfide. n Hydrogen sulfide + n Quinone <=> Polysulfide + n Hydroquinone (R10152, EC 1.8.5.4). Catalysed by sulfide:quinone oxidoreductase: E9099_14230.
- Thiosulfate <=> Sulfite. Thiosulfate + Cyanide ion <=> Sulfite + Thiocyanate (R01931, EC 2.8.1.1). Catalysed by thiosulfate/3-mercaptopyruvate sulfurtransferase: E9099_17175; thiosulfate sulfurtransferase: E9099_03110, E9099_03990.
- UDP-glucose <=> UDP-glucuronate. UDP-glucose + H2O + 2 NAD+ <=> UDP-glucuronate + 2 NADH + 2 H+ (R00286, EC 1.1.1.22). Catalysed by UDPglucose 6-dehydrogenase: E9099_06810.
- O-Phospho-L-serine <=> L-Serine. O-Phospho-L-serine + H2O <=> L-Serine + Orthophosphate (R00582, EC 3.1.3.3). Catalysed by phosphoserine phosphatase: serB (E9099_17230).
- Ethanol <=> Acetaldehyde. Ethanol + NADP+ <=> Acetaldehyde + NADPH + H+ (R00746, EC 1.1.1.2). Catalysed by alcohol dehydrogenase (NADP+): E9099_16245.
- D-Fructose 1-phosphate <=> Glycerone phosphate. D-Fructose 1-phosphate <=> Glycerone phosphate + D-Glyceraldehyde (R02568, EC 4.1.2.13). Catalysed by fructose-bisphosphate aldolase, class II: fbaA.
- D-Glucose 1-phosphate <=> alpha-D-Glucose. D-Glucose 1-phosphate + H2O <=> alpha-D-Glucose + Orthophosphate (R00947, EC 3.1.3.10). Catalysed by glucose-1-phosphatase: E9099_19090.
- D-Glucose 1-phosphate <=> alpha-D-Glucose 6-phosphate (R00959, EC 5.4.2.2). Catalysed by phosphoglucomutase: E9099_12635.
- Pyridoxamine <=> Pyridoxal. Pyridoxamine + H2O + Oxygen <=> Pyridoxal + Ammonia + Hydrogen peroxide (R01710, EC 1.4.3.5). Catalysed by pyridoxamine 5'-phosphate oxidase: pdxH (E9099_17995).
- Pyridoxine <=> Pyridoxal. Pyridoxine + Oxygen <=> Pyridoxal + Hydrogen peroxide (R01711, EC 1.4.3.5). Catalysed by pyridoxamine 5'-phosphate oxidase: pdxH.
- L-Homoserine <=> O-Phospho-L-homoserine. ATP + L-Homoserine <=> ADP + O-Phospho-L-homoserine (R01771, EC 2.7.1.39). Catalysed by homoserine kinase: E9099_17670.
- O-Phospho-L-homoserine <=> L-Threonine. O-Phospho-L-homoserine + H2O <=> L-Threonine + Orthophosphate (R01466, EC 4.2.3.1). Catalysed by threonine synthase: thrC (E9099_17675).
- L-Threonine <=> Glycine. L-Threonine <=> Glycine + Acetaldehyde (R00751, EC 4.1.2.48). Catalysed by threonine aldolase: E9099_15285.
- L-Homoserine <=> L-Aspartate 4-semialdehyde. L-Homoserine + NAD+ <=> L-Aspartate 4-semialdehyde + NADH + H+ (R01773, EC 1.1.1.3). Catalysed by bifunctional aspartokinase / homoserine dehydrogenase 1: thrA.
- L-Homoserine <=> L-Aspartate 4-semialdehyde. L-Homoserine + NADP+ <=> L-Aspartate 4-semialdehyde + NADPH + H+ (R01775, EC 1.1.1.3). Catalysed by bifunctional aspartokinase / homoserine dehydrogenase 1: thrA.
- LL-2,6-Diaminoheptanedioate <=> meso-2,6-Diaminoheptanedioate (R02735, EC 5.1.1.7). Catalysed by diaminopimelate epimerase: E9099_00040.
- meso-2,6-Diaminoheptanedioate <=> L-Lysine. meso-2,6-Diaminoheptanedioate <=> L-Lysine + CO2 (R00451, EC 4.1.1.20). Catalysed by diaminopimelate decarboxylase: lysA (E9099_02295).
- D-Allose 6-phosphate <=> D-Allulose 6-phosphate (R09030, EC 5.3.1.6). Catalysed by ribose 5-phosphate isomerase B: rpiB.
- 3-Hydroxy-3-(4-methylpent-3-en-1-yl)glutaryl-CoA <=> 7-Methyl-3-oxo-6-octenoyl-CoA. 3-Hydroxy-3-(4-methylpent-3-en-1-yl)glutaryl-CoA <=> 7-Methyl-3-oxo-6-octenoyl-CoA + Acetate (R08090, EC 4.1.3.4). Catalysed by hydroxymethylglutaryl-CoA lyase: E9099_01050.
- 7-Methyl-3-oxo-6-octenoyl-CoA <=> 5-Methylhex-4-enoyl-CoA + Acetyl-CoA. 7-Methyl-3-oxo-6-octenoyl-CoA + CoA <=> 5-Methylhex-4-enoyl-CoA + Acetyl-CoA (R08091, EC 2.3.1.16). Catalysed by acetyl-CoA acyltransferase: E9099_12495.
- 3-Hydroxy-5-methylhex-4-enoyl-CoA <=> 5-Methyl-3-oxo-4-hexenoyl-CoA. 3-Hydroxy-5-methylhex-4-enoyl-CoA + NAD+ <=> 5-Methyl-3-oxo-4-hexenoyl-CoA + NADH + H+ (R08094, EC 1.1.1.35). Catalysed by 3-hydroxyacyl-CoA dehydrogenase: E9099_03285.
- 5-Methyl-3-oxo-4-hexenoyl-CoA <=> 3-Methylcrotonyl-CoA. 5-Methyl-3-oxo-4-hexenoyl-CoA + CoA <=> 3-Methylcrotonyl-CoA + Acetyl-CoA (R08095, EC 2.3.1.16). Catalysed by acetyl-CoA acyltransferase: E9099_12495.
- O-Phospho-L-serine <=> 3-Phosphonooxypyruvate. O-Phospho-L-serine + 2-Oxoglutarate <=> 3-Phosphonooxypyruvate + L-Glutamate (R04173, EC 2.6.1.52). Catalysed by phosphoserine aminotransferase: serC (E9099_15760).
- 2,3,4,5-Tetrahydrodipicolinate <=> (2S,4S)-4-Hydroxy-2,3,4,5-tetrahydrodipicolinate. 2,3,4,5-Tetrahydrodipicolinate + NAD+ + H2O <=> (2S,4S)-4-Hydroxy-2,3,4,5-tetrahydrodipicolinate + NADH + H+ (R04198, EC 1.17.1.8). Catalysed by 4-hydroxy-tetrahydrodipicolinate reductase: dapB (E9099_12050).
- 2,3,4,5-Tetrahydrodipicolinate <=> (2S,4S)-4-Hydroxy-2,3,4,5-tetrahydrodipicolinate. 2,3,4,5-Tetrahydrodipicolinate + NADP+ + H2O <=> (2S,4S)-4-Hydroxy-2,3,4,5-tetrahydrodipicolinate + NADPH + H+ (R04199, EC 1.17.1.8). Catalysed by 4-hydroxy-tetrahydrodipicolinate reductase: dapB.
- 2,3,4,5-Tetrahydrodipicolinate <=> N-Succinyl-2-L-amino-6-oxoheptanedioate. Succinyl-CoA + 2,3,4,5-Tetrahydrodipicolinate + H2O <=> CoA + N-Succinyl-2-L-amino-6-oxoheptanedioate (R04365, EC 2.3.1.117). Catalysed by 2,3,4,5-tetrahydropyridine-2,6-dicarboxylate N-succinyltransferase: E9099_02155.
- N-Succinyl-LL-2,6-diaminoheptanedioate <=> N-Succinyl-2-L-amino-6-oxoheptanedioate. N-Succinyl-LL-2,6-diaminoheptanedioate + 2-Oxoglutarate <=> N-Succinyl-2-L-amino-6-oxoheptanedioate + L-Glutamate (R04475, EC 2.6.1.17). Catalysed by acetylornithine/N-succinyldiaminopimelate aminotransferase: E9099_02100, E9099_07335.
- 1,2-Dichloroethane <=> 2-Chloroethanol. 1,2-Dichloroethane + H2O <=> 2-Chloroethanol + Hydrochloric acid (R05284, EC 3.8.1.5). Catalysed by haloalkane dehalogenase: E9099_16420.
- Chloroacetaldehyde <=> Chloroacetic acid. Chloroacetaldehyde + NAD+ + H2O <=> Chloroacetic acid + NADH + H+ (R05286, EC 1.2.1.3). Catalysed by aldehyde dehydrogenase (NAD+): E9099_16440, E9099_18070.
- Chloroacetic acid <=> Glycolate. Chloroacetic acid + H2O <=> Glycolate + Hydrochloric acid (R05287, EC 3.8.1.2). Catalysed by 2-haloacid dehalogenase: E9099_03680, E9099_14490.
- trans-1,3-Dichloropropene <=> trans-3-Chloro-2-propene-1-ol. trans-1,3-Dichloropropene + H2O <=> trans-3-Chloro-2-propene-1-ol + Hydrochloric acid (R05367, EC 3.8.1.5). Catalysed by haloalkane dehalogenase: E9099_16420.
- trans-3-Chloroallyl aldehyde <=> trans-3-Chloroacrylic acid. trans-3-Chloroallyl aldehyde + H2O <=> trans-3-Chloroacrylic acid + 2 H+ (R05237, EC 1.2.1.3). Catalysed by aldehyde dehydrogenase (NAD+): E9099_16440, E9099_18070.
- cis-1,3-Dichloropropene <=> cis-3-Chloro-2-propene-1-ol. cis-1,3-Dichloropropene + H2O <=> cis-3-Chloro-2-propene-1-ol + Hydrochloric acid (R05368, EC 3.8.1.5). Catalysed by haloalkane dehalogenase: E9099_16420.
- cis-3-Chloroallyl aldehyde <=> cis-3-Chloroacrylic acid. cis-3-Chloroallyl aldehyde + H2O <=> cis-3-Chloroacrylic acid + 2 H+ (R05238, EC 1.2.1.3). Catalysed by aldehyde dehydrogenase (NAD+): E9099_16440, E9099_18070.
- 1,3,4,6-Tetrachloro-1,4-cyclohexadiene <=> 2,4,5-Trichloro-2,5-cyclohexadiene-1-ol. 1,3,4,6-Tetrachloro-1,4-cyclohexadiene + H2O <=> 2,4,5-Trichloro-2,5-cyclohexadiene-1-ol + Hydrochloric acid (R05369, EC 3.8.1.5). Catalysed by haloalkane dehalogenase: E9099_16420.
- 2,4,5-Trichloro-2,5-cyclohexadiene-1-ol <=> 2,5-Dichloro-2,5-cyclohexadiene-1,4-diol. 2,4,5-Trichloro-2,5-cyclohexadiene-1-ol + H2O <=> 2,5-Dichloro-2,5-cyclohexadiene-1,4-diol + Hydrochloric acid (R05370, EC 3.8.1.5). Catalysed by haloalkane dehalogenase: E9099_16420.
- Benzoylacetyl-CoA <=> Benzoyl-CoA. Benzoylacetyl-CoA + CoA <=> Benzoyl-CoA + Acetyl-CoA (R05506, EC 2.3.1.16). Catalysed by acetyl-CoA acyltransferase: E9099_12495.
- 2-Phenylacetamide <=> Phenylacetic acid. 2-Phenylacetamide + H2O <=> Phenylacetic acid + Ammonia (R02540, EC 3.5.1.4). Catalysed by amidase: E9099_01725.
- Phenylacetonitrile <=> Phenylacetic acid. Phenylacetonitrile + 2 H2O <=> Phenylacetic acid + Ammonia (R07855, EC 3.5.5.1). Catalysed by nitrilase: E9099_03700.
- beta-1,2,3,4,5,6-Hexachlorocyclohexane <=> beta-2,3,4,5,6-Pentachlorocyclohexanol. beta-1,2,3,4,5,6-Hexachlorocyclohexane + H2O <=> beta-2,3,4,5,6-Pentachlorocyclohexanol + Hydrochloric acid (R07669, EC 3.8.1.5). Catalysed by haloalkane dehalogenase: E9099_16420.
- beta-2,3,4,5,6-Pentachlorocyclohexanol <=> beta-2,3,5,6-Tetrachloro-1,4-cyclohexanediol. beta-2,3,4,5,6-Pentachlorocyclohexanol + H2O <=> beta-2,3,5,6-Tetrachloro-1,4-cyclohexanediol + Hydrochloric acid (R07670, EC 3.8.1.5). Catalysed by haloalkane dehalogenase: E9099_16420.
- Benzonitrile <=> Benzoate. Benzonitrile + 2 H2O <=> Benzoate + Ammonia (R05591, EC 3.5.5.1). Catalysed by nitrilase: E9099_03700.
- Benzamide <=> Benzoate. Benzamide + H2O <=> Benzoate + Ammonia (R05590, EC 3.5.1.4). Catalysed by amidase: E9099_01725.
- Trinitrotoluene <=> 4-Hydroxylamino-2,6-dinitrotoluene. Trinitrotoluene + 2 NADPH + 2 H+ <=> 4-Hydroxylamino-2,6-dinitrotoluene + 2 NADP+ + H2O (R08014, EC 1.-.-.-). Catalysed by nitroreductase / dihydropteridine reductase: E9099_16335, nfsB (E9099_16380); N-ethylmaleimide reductase: E9099_16235.
- Trinitrotoluene <=> 4-Hydroxylamino-2,6-dinitrotoluene. Trinitrotoluene + 2 NADH + 2 H+ <=> 4-Hydroxylamino-2,6-dinitrotoluene + 2 NAD+ + H2O (R08017, EC 1.-.-.-). Catalysed by nitroreductase / dihydropteridine reductase: E9099_16335, nfsB; N-ethylmaleimide reductase: E9099_16235.
- Trinitrotoluene <=> 2-Hydroxylamino-4,6-dinitrotoluene. Trinitrotoluene + 2 NADH + 2 H+ <=> 2-Hydroxylamino-4,6-dinitrotoluene + 2 NAD+ + H2O (R08042, EC 1.-.-.-). Catalysed by nitroreductase / dihydropteridine reductase: E9099_16335, nfsB; N-ethylmaleimide reductase: E9099_16235.
- 3,24-Dioxocholest-4-en-26-oyl-CoA <=> 3-Oxochol-4-en-24-oyl-CoA. 3,24-Dioxocholest-4-en-26-oyl-CoA + CoA <=> 3-Oxochol-4-en-24-oyl-CoA + Propanoyl-CoA (R13467, EC 2.3.1.16). Catalysed by acetyl-CoA acyltransferase: E9099_12495.
- 3,22-Dioxochol-4-en-24-oyl-CoA <=> 3-Oxopregnene-20-carboxyl-CoA. 3,22-Dioxochol-4-en-24-oyl-CoA + CoA <=> 3-Oxopregnene-20-carboxyl-CoA + Acetyl-CoA (R13471, EC 2.3.1.16). Catalysed by acetyl-CoA acyltransferase: E9099_12495.
- 3-[(3aS,4S,5R,7aS)-5-Hydroxy-7a-methyl-1-oxooctahydro-1H-inden-4-yl]-3-oxopropanoyl-CoA <=> (3aS,4S,5R,7aS)-5-Hydroxy-7a-methyl-1-oxooctahydro-1H-indene-4-carboxyl-CoA + Acetyl-CoA. 3-[(3aS,4S,5R,7aS)-5-Hydroxy-7a-methyl-1-oxooctahydro-1H-inden-4-yl]-3-oxopropanoyl-CoA + CoA <=> (3aS,4S,5R,7aS)-5-Hydroxy-7a-methyl-1-oxooctahydro-1H-indene-4-carboxyl-CoA + Acetyl-CoA (R13479, EC 2.3.1.16). Catalysed by acetyl-CoA acyltransferase: E9099_12495.
- 9-Carboxy-6-methyl-3,7-dioxononanoyl-CoA <=> 7-Carboxy-4-methyl-5-oxoheptanoyl-CoA. 9-Carboxy-6-methyl-3,7-dioxononanoyl-CoA + CoA <=> 7-Carboxy-4-methyl-5-oxoheptanoyl-CoA + Acetyl-CoA (R13483, EC 2.3.1.16). Catalysed by acetyl-CoA acyltransferase: E9099_12495.

Other genes on the map
- E9099_01515: transporter [K02431; EC 5.1.3.29]
- E9099_09535: cupin domain-containing protein [K26933; EC 4.2.99.25]
- E9099_16345: cupin domain-containing protein [K26933; EC 4.2.99.25]

Modules complete in this genome
- Pentose phosphate pathway, non-oxidative phase, fructose-6P => ribose-5P (M00007)
- CAM (Crassulacean acid metabolism), dark (M00168)
